Stanieria-Cyanosphaera (paromita98/RECONSTRUCTION-OF-GENOME-SCALE-METABOLIC-MODEL): Reactions with no subsystem (part 2 of 2)
Organism: Stanieria cyanosphaera
183 reactions and 88 genes.

- H2O [cytosol] + ATP [cytosol] + L-Serine [extracellular space] -> Phosphate [cytosol] + H+ [cytosol] + ADP [cytosol] + L-Serine [cytosol]. ATP phosphohydrolase (polar-amino-acid-importing) (EC 3.6.3.21), encoded by NC_019748_1_266793_265672 or NC_019748_1_3860908_3861648 or NC_019748_1_633948_634703.
- H2O [cytosol] + ATP [cytosol] + Maltodextrin [extracellular space] -> Phosphate [cytosol] + H+ [cytosol] + ADP [cytosol] + Maltodextrin [cytosol]. rxn11140, encoded by NC_019748_1_1674841_1673753 or NC_019748_1_1946496_1947656.
- H+ [extracellular space] + NH3 [extracellular space] -> H+ [cytosol] + NH3 [cytosol]. ammonia transporter, encoded by NC_019748_1_2626857_2625520.
- H+ [extracellular space] + Nicotinamide [extracellular space] <-> H+ [cytosol] + Nicotinamide [cytosol]. rxn11334, encoded by NC_019748_1_412497_415508.
- H+ [extracellular space] + L-Lactate [periplasm] <-> H+ [cytosol] + L-Lactate [cytosol]. transport of lactate [extraorganism-cytosol](secondary symport), no gene assigned.
- H+ [extracellular space] + L-Lactate [extracellular space] <-> H+ [cytosol] + L-Lactate [cytosol]. L-lactate reversible transport via proton symport, no gene assigned.
- L-Lactate [cytosol] + H+ [extracellular space] -> H+ [cytosol] + L-Lactate [extracellular space]. L-lactate transport out via proton antiport, no gene assigned.
- H+ [extracellular space] + Fumarate [periplasm] <-> H+ [cytosol] + Fumarate [cytosol]. transport of fumarate [extraorganism-cytosol](secondary symport), encoded by NC_019748_1_1731902_1730262 or NC_019748_1_488358_486907.
- 2 H+ [extracellular space] + Fumarate [extracellular space] <-> 2 H+ [cytosol] + Fumarate [cytosol]. Transport of dicarboxylates, extracellular (EC 2.A.56.-.-), encoded by NC_019748_1_1731902_1730262 or NC_019748_1_488358_486907.
- Fumarate [cytosol] + H+ [extracellular space] -> H+ [cytosol] + Fumarate [extracellular space]. FUMt3, encoded by NC_019748_1_1731902_1730262 or NC_019748_1_488358_486907.
- H+ [extracellular space] + Nitrate [periplasm] <-> H+ [cytosol] + Nitrate [cytosol]. transport of no3- [extraorganism-cytosol](secondary symport), encoded by NC_019748_1_1714393_1715892.
- Nitrate [extracellular space] + H+ [extracellular space] <-> H+ [cytosol] + Nitrate [cytosol]. nitrate transport in via proton symport, encoded by NC_019748_1_1714393_1715892.
- Nitrate [cytosol] + H+ [extracellular space] -> H+ [cytosol] + Nitrate [extracellular space]. NO3t3, encoded by NC_019748_1_1714393_1715892.
- H2O [cytosol] + ATP [cytosol] + Nitrate [extracellular space] -> Phosphate [cytosol] + H+ [cytosol] + ADP [cytosol] + Nitrate [cytosol]. nitrate-transporting ATPase (EC 3.6.3.26, 7.3.2.e), encoded by NC_019748_1_1708517_1709845 or NC_019748_1_1710923_1712896 or NC_019748_1_1716281_1718479.
- H+ [extracellular space] + GLUM [cytosol] -> H+ [cytosol] + GLUM [extracellular space]. D-Glucosamine transport via proton antiport, encoded by NC_019748_1_1172619_1173428.
- Phosphoenolpyruvate [cytosol] + GLUM [extracellular space] -> Pyruvate [cytosol] + D-Glucosamine phosphate [cytosol]. D-glucosamine transport via PEP:Pyr PTS, encoded by NC_019748_1_1172619_1173428.
- NADP [cytosol] <-> NADP [extracellular space]. NADP transporter, encoded by NC_019748_1_412497_415508.
- H+ [cytosol] + NADH [cytosol] + 2 Na+ [cytosol] + Ubiquinone-8 [cytosol] -> NAD [cytosol] + 2 Na+ [extracellular space] + Ubiquinol-8 [cytosol]. NADH-Ubiquinone Oxidoreductase (Na+ translocating), encoded by NC_019748_1_12895_11810 or NC_019748_1_1316126_1317556 or NC_019748_1_1731902_1730262 or NC_019748_1_2760563_2757543 or NC_019748_1_2942073_2943833 or NC_019748_1_3173570_3171654 or NC_019748_1_3449323_3448202 or NC_019748_1_3561935_3560382 or NC_019748_1_356258_354858 or NC_019748_1_4759896_4756783.
- H+ [extracellular space] + Arsenate [extracellular space] <-> H+ [cytosol] + Arsenate [cytosol]. Arsenite transporter, encoded by NC_019748_1_1086471_1087535.
- H2O [cytosol] + ATP [cytosol] + GABA [extracellular space] -> Phosphate [cytosol] + H+ [cytosol] + ADP [cytosol] + GABA [cytosol]. 4-Aminobutyrate transport via ABC system, encoded by NC_019748_1_1674841_1673753.
- H2O [cytosol] + ATP [cytosol] + D-Mannose [extracellular space] -> Phosphate [cytosol] + H+ [cytosol] + ADP [cytosol] + D-Mannose [cytosol]. D-mannose transport via ABC system, encoded by NC_019748_1_1674841_1673753 or NC_019748_1_1946496_1947656 or NC_019748_1_3206019_3204409.
- H2O [cytosol] + ATP [cytosol] + D-Mannitol [extracellular space] -> Phosphate [cytosol] + H+ [cytosol] + ADP [cytosol] + D-Mannitol [cytosol]. D-mannitol transport via ABC system, encoded by NC_019748_1_1674841_1673753 or NC_019748_1_3524427_3523390.
- GTP [cytosol] + H+ [extracellular space] -> H+ [cytosol] + GTP [extracellular space]. TRANS-RXNAVI-26716.ce, encoded by NC_019748_1_4139585_4140613.
- H+ [cytosol] + Deoxycholate [cytosol] <-> H+ [extracellular space] + Deoxycholate [extracellular space]. Deoxycholate transporter, encoded by NC_019748_1_4759896_4756783.
- H2O [extracellular space] <-> H2O [cytosol]. H2Ot5, no gene assigned.
- CO2 [extracellular space] <-> CO2 [cytosol]. CO2 transporter via diffusion, no gene assigned.
- O2 [extracellular space] <-> O2 [cytosol]. O2 transport via diffusion, no gene assigned.
- H+ [extracellular space] + 5-Methylthio-D-ribose [extracellular space] <-> H+ [cytosol] + 5-Methylthio-D-ribose [cytosol]. 5-Methylthio-D-ribose transport in/out via proton symport, no gene assigned.
- H+ [extracellular space] + Propionate [extracellular space] <-> H+ [cytosol] + Propionate [cytosol]. propionate transp or t in via proton symp or t (EC 2.A.20.-.-), no gene assigned.
- (R)-1,2-Propanediol [cytosol] <-> (R)-1,2-Propanediol [extracellular space]. (R)-Propane-1,2-diol transport via diffusion (extracellular to periplasm), no gene assigned.
- 1,2-Propanediol [cytosol] <-> 1,2-Propanediol [extracellular space]. (S)-Propane-1,2-diol transport via diffusion (extracellular to periplasm), no gene assigned.
- Acetaldehyde [cytosol] <-> Acetaldehyde [extracellular space]. acetaldehyde transport via diffusion (extracellular to periplasm), no gene assigned.
- HCN [cytosol] <-> HCN [extracellular space]. Cyanide transport via diffusion (extracellular to periplasm), no gene assigned.
- DMSO [cytosol] <-> DMSO [extracellular space]. Dimethyl sulfoxide transport via diffusion (extracellular to periplasm), no gene assigned.
- Methyl sulfide [cytosol] <-> Methyl sulfide [extracellular space]. Dimethyl sulfide transport via diffusion (extracellular to periplasm), no gene assigned.
- Formaldehyde [cytosol] <-> Formaldehyde [extracellular space]. formaldehyde transport via diffusion (extracellular to periplasm), no gene assigned.
- D-Glyceraldehyde [cytosol] <-> D-Glyceraldehyde [extracellular space]. Glyceraldehyde transport via diffusion (extracellular to periplasm), no gene assigned.
- H2O2 [cytosol] <-> H2O2 [extracellular space]. hydrogen peroxide transport via diffusion (external), no gene assigned.
- H+ [cytosol] + H2S [cytosol] <-> H+ [extracellular space] + H2S [extracellular space]. h2s transport (periplasm), no gene assigned.
- H2 [cytosol] <-> H2 [extracellular space]. hydrogen transport via diffusion (extracellular to periplasm), no gene assigned.
- indol [cytosol] <-> indol [extracellular space]. Indole transport via diffusion (extracellular to periplasm), no gene assigned.
- Molybdate [cytosol] <-> Molybdate [extracellular space]. molybdate transport via diffusion (extracellular to periplasm), no gene assigned.
- Nitrous oxide [cytosol] <-> Nitrous oxide [extracellular space]. nitrious oxide transport via diffusion (extracellular to periplasm), no gene assigned.
- NO [cytosol] <-> NO [extracellular space]. nitric oxide transport via diffusion (extracellular to periplasm), no gene assigned.
- Propanal [cytosol] <-> Propanal [extracellular space]. propanal transport via diffusion (extracellular to periplasm), no gene assigned.
- (CH3)3NO [cytosol] <-> (CH3)3NO [extracellular space]. Trimethylamine N-oxide transport via diffusion (extracellular to periplasm), no gene assigned.
- MTTL [extracellular space] <-> MTTL [cytosol]. Methanethiol Transport, no gene assigned.
- Methane [extracellular space] <-> Methane [cytosol]. Methane Transport, no gene assigned.
- CO [cytosol] + H+ [extracellular space] <-> H+ [cytosol] + CO [extracellular space]. CO transporter via diffusion, no gene assigned.
- Methanol [extracellular space] <-> Methanol [cytosol]. Methanol diffusion, no gene assigned.
- N2 [extracellular space] <-> N2 [cytosol]. Nitrogen exchange, diffusion, no gene assigned.
- hn [extracellular space] <-> hn [cytosol]. Ex16, no gene assigned.
- n-Butanol [cytosol] <-> n-Butanol [extracellular space]. TrnRxn_cpd03662, no gene assigned.
- Acetone [cytosol] <-> Acetone [extracellular space]. Acetone diffusion, no gene assigned.
- 1,3-Propanediol [cytosol] <-> 1,3-Propanediol [extracellular space]. rxn90023_c0, no gene assigned.
- H2O [cytosol] + ATP [cytosol] + Heme [extracellular space] -> Phosphate [cytosol] + H+ [cytosol] + ADP [cytosol] + Heme [cytosol]. Heme transport via ABC system, encoded by NC_019748_1_2425601_2426992.
- H2O [cytosol] + ATP [cytosol] + Heme [cytosol] -> Phosphate [cytosol] + H+ [cytosol] + ADP [cytosol] + Heme [extracellular space]. heme-transporting ATPase (EC 3.6.3.41), encoded by NC_019748_1_2425601_2426992.
- H2O [cytosol] + ATP [cytosol] + Zn2+ [extracellular space] -> Phosphate [cytosol] + H+ [cytosol] + ADP [cytosol] + Zn2+ [cytosol]. zinc transport via ABC system (EC 3.A.1.15.-, 7.2.2.s), encoded by NC_019748_1_160974_162692 or NC_019748_1_3321211_3323508 or NC_019748_1_73810_74865 or NC_019750_1_66422_64668 or NC_019765_1_283490_285493 or NC_019765_1_302594_305059.
- H2O [cytosol] + ATP [cytosol] + Zn2+ [cytosol] -> Phosphate [cytosol] + H+ [cytosol] + ADP [cytosol] + Zn2+ [extracellular space]. Zn2+-exporting ATPase (EC 3.6.3.5, 7.2.2.j), encoded by NC_019748_1_160974_162692 or NC_019748_1_3321211_3323508 or NC_019748_1_73810_74865 or NC_019750_1_66422_64668 or NC_019765_1_283490_285493 or NC_019765_1_302594_305059.
- Zn2+ [cytosol] + 2 H+ [extracellular space] <-> 2 H+ [cytosol] + Zn2+ [extracellular space]. zinc (Zn+2) transport out via proton antiport (periplasm), encoded by NC_019748_1_4759896_4756783 or NC_019750_1_54408_51412.
- H2O [cytosol] + ATP [cytosol] + L-Lysine [extracellular space] -> Phosphate [cytosol] + H+ [cytosol] + ADP [cytosol] + L-Lysine [cytosol]. ATP phosphohydrolase (polar-amino-acid-importing) (EC 3.6.3.21), encoded by NC_019748_1_2613312_2611912 or NC_019748_1_2613650_2614387 or NC_019748_1_3860908_3861648.
- L-Lysine [cytosol] + H+ [extracellular space] -> H+ [cytosol] + L-Lysine [extracellular space]. L-lysine transport out via proton antiport reversible, encoded by NC_019748_1_1731902_1730262.
- L-Lysine [extracellular space] + H+ [extracellular space] <-> H+ [cytosol] + L-Lysine [cytosol]. Lysine transporter, encoded by NC_019748_1_1731902_1730262.
- H2O [cytosol] + ATP [cytosol] + L-Arginine [extracellular space] -> Phosphate [cytosol] + H+ [cytosol] + ADP [cytosol] + L-Arginine [cytosol]. ATP phosphohydrolase (polar-amino-acid-importing) (EC 3.6.3.21, 3.A.1.3.-), encoded by NC_019748_1_2613312_2611912 or NC_019748_1_2613650_2614387 or NC_019748_1_3860908_3861648.
- L-Arginine [extracellular space] + H+ [extracellular space] <-> H+ [cytosol] + L-Arginine [cytosol]. Arginine symporter, encoded by NC_019748_1_1731902_1730262.
- L-Arginine [cytosol] + H+ [extracellular space] -> H+ [cytosol] + L-Arginine [extracellular space]. L-arginine transport out via proton antiport (cytoplasm to periplasm), encoded by NC_019748_1_1731902_1730262.
- H2O [cytosol] + ATP [cytosol] + Ornithine [extracellular space] -> Phosphate [cytosol] + H+ [cytosol] + ADP [cytosol] + Ornithine [cytosol]. ornithine transport via ABC system (EC 3.6.3.21), encoded by NC_019748_1_2613312_2611912 or NC_019748_1_2613650_2614387.
- Ornithine [extracellular space] + H+ [extracellular space] <-> H+ [cytosol] + Ornithine [cytosol]. Arginine permease, encoded by NC_019748_1_1731902_1730262.
- Ornithine [cytosol] + H+ [extracellular space] -> H+ [cytosol] + Ornithine [extracellular space]. ornithine mitochondrial transport via proton antiport, encoded by NC_019748_1_1731902_1730262.
- H2O [cytosol] + ATP [cytosol] + L-Histidine [extracellular space] -> Phosphate [cytosol] + H+ [cytosol] + ADP [cytosol] + L-Histidine [cytosol]. ATP phosphohydrolase (polar-amino-acid-importing) (EC 3.6.3.21), encoded by NC_019748_1_2613312_2611912 or NC_019748_1_2613650_2614387 or NC_019748_1_266793_265672 or NC_019748_1_3860908_3861648.
- L-Histidine [extracellular space] + H+ [extracellular space] <-> H+ [cytosol] + L-Histidine [cytosol]. HISt2, encoded by NC_019748_1_1731902_1730262.
- L-Histidine [cytosol] + H+ [extracellular space] -> H+ [cytosol] + L-Histidine [extracellular space]. L-histidine transport in via proton antiport (vacuolar), encoded by NC_019748_1_1731902_1730262.
- H2O [cytosol] + ATP [cytosol] + Co2+ [extracellular space] -> Phosphate [cytosol] + H+ [cytosol] + ADP [cytosol] + Co2+ [cytosol]. Cobalt-ABC transport, encoded by NC_019748_1_1510742_1512178 or NC_019750_1_66422_64668 or NC_019765_1_302594_305059.
- H2O [cytosol] + ATP [cytosol] + Co2+ [cytosol] -> Phosphate [cytosol] + H+ [cytosol] + ADP [cytosol] + Co2+ [extracellular space]. Cobalt (Co+2) ABC transporter (periplasm), encoded by NC_019748_1_1510742_1512178 or NC_019750_1_66422_64668 or NC_019765_1_302594_305059.
- Co2+ [cytosol] + 2 H+ [extracellular space] <-> 2 H+ [cytosol] + Co2+ [extracellular space]. cobalt (Co+2) transport out via proton antiport (periplasm), encoded by NC_019750_1_54408_51412.
- H2O [cytosol] + ATP [cytosol] + Ni2+ [extracellular space] -> Phosphate [cytosol] + H+ [cytosol] + ADP [cytosol] + Ni2+ [cytosol]. nickel transport via ABC system (EC 3.6.3.24, 7.2.2.i), encoded by NC_019748_1_1510742_1512178 or NC_019748_1_2309825_2312578 or NC_019748_1_2716107_2715154 or NC_019750_1_66422_64668 or NC_019765_1_302594_305059.
- H2O [cytosol] + ATP [cytosol] + Ni2+ [cytosol] -> Phosphate [cytosol] + H+ [cytosol] + ADP [cytosol] + Ni2+ [extracellular space]. Nickle (Ni+2) ABC transporter (periplasm), encoded by NC_019748_1_1510742_1512178 or NC_019748_1_2309825_2312578 or NC_019748_1_2716107_2715154 or NC_019750_1_66422_64668 or NC_019765_1_302594_305059.
- Ni2+ [cytosol] + 2 H+ [extracellular space] <-> 2 H+ [cytosol] + Ni2+ [extracellular space]. nickle (Ni+2) transport out via proton antiport (periplasm), encoded by NC_019750_1_54408_51412.
- H2O [cytosol] + ATP [cytosol] + L-Cysteine [extracellular space] -> Phosphate [cytosol] + H+ [cytosol] + ADP [cytosol] + L-Cysteine [cytosol]. ATP phosphohydrolase (polar-amino-acid-importing) (EC 3.6.3.21), encoded by NC_019748_1_1215908_1215255 or NC_019748_1_2613671_2614396.
- H2O [cytosol] + ATP [cytosol] + L-Cysteine [cytosol] -> Phosphate [cytosol] + H+ [cytosol] + ADP [cytosol] + L-Cysteine [extracellular space]. L-cysteine export via ABC system (cytoplasm to periplasm), encoded by NC_019748_1_1215908_1215255 or NC_019748_1_2613671_2614396.
- H+ [extracellular space] + L-Cysteine [extracellular space] <-> H+ [cytosol] + L-Cysteine [cytosol]. L-cysteine reversible transport via proton symport, encoded by NC_019748_1_4759896_4756783.
- H2O [cytosol] + ATP [cytosol] + Ca2+ [cytosol] -> Phosphate [cytosol] + H+ [cytosol] + ADP [cytosol] + Ca2+ [extracellular space]. calcium efflux  via ABC system (EC 3.6.3.-, 3.6.3.8, 7.2.2.h), encoded by NC_019748_1_2309804_2312335 or NC_019748_1_4610071_4612701 or NC_019750_1_66422_64668.
- 2 H+ [extracellular space] + Ca2+ [cytosol] <-> 2 H+ [cytosol] + Ca2+ [extracellular space]. calcium transport in/out via proton antiporter (EC 2.A.19.-.-), encoded by NC_019748_1_12895_11810 or NC_019748_1_3561935_3560382.
- H2O [cytosol] + ATP [cytosol] + Ca2+ [extracellular space] -> Phosphate [cytosol] + H+ [cytosol] + ADP [cytosol] + Ca2+ [cytosol]. calcium transport via ABC system (EC 3.6.3.-), encoded by NC_019748_1_2309804_2312335 or NC_019748_1_4610071_4612701 or NC_019750_1_66422_64668.
- 3 Na+ [extracellular space] + Ca2+ [cytosol] -> 3 Na+ [cytosol] + Ca2+ [extracellular space]. calcium / sodium antiporter (1:1), encoded by NC_019748_1_12895_11810 or NC_019748_1_3561935_3560382.
- H2O [cytosol] + ATP [cytosol] + Cd2+ [cytosol] -> Phosphate [cytosol] + H+ [cytosol] + ADP [cytosol] + Cd2+ [extracellular space]. Cadmium-translocating P-type ATPase (EC 3.6.3.3, 3.6.3.46, 3.A.3.-.-), encoded by NC_019748_1_3321211_3323508 or NC_019748_1_4610044_4612797 or NC_019750_1_66527_64674 or NC_019765_1_284030_285553 or NC_019765_1_302594_305059.
- H+ [extracellular space] + Cd2+ [cytosol] <-> H+ [cytosol] + Cd2+ [extracellular space]. cadmium (Cd+2) transport out via proton antiport (periplasm), encoded by NC_019748_1_12868_11795 or NC_019750_1_54408_51412.
- H2O [cytosol] + ATP [cytosol] + Cd2+ [extracellular space] -> Phosphate [cytosol] + H+ [cytosol] + ADP [cytosol] + Cd2+ [cytosol]. cadmium transport in via ABC system, encoded by NC_019748_1_3321211_3323508 or NC_019748_1_4610044_4612797 or NC_019750_1_66527_64674 or NC_019765_1_284030_285553 or NC_019765_1_302594_305059.
- H2O [cytosol] + ATP [cytosol] + Cu2+ [cytosol] -> Phosphate [cytosol] + H+ [cytosol] + ADP [cytosol] + Cu2+ [extracellular space]. Copper-transporting ATPase (EC 3.6.3.-, 3.6.3.4, 3.A.3.-.-), encoded by NC_019748_1_3321211_3323508 or NC_019748_1_4736641_4734284 or NC_019750_1_66422_64668 or NC_019765_1_283490_285493 or NC_019765_1_297744_299684 or NC_019765_1_302588_305056.
- H+ [extracellular space] + Cu2+ [cytosol] <-> H+ [cytosol] + Cu2+ [extracellular space]. copper transport out via proton antiport, encoded by NC_019748_1_4759896_4756783 or NC_019750_1_54408_51412.
- H2O [cytosol] + ATP [cytosol] + Cu2+ [extracellular space] -> Phosphate [cytosol] + H+ [cytosol] + ADP [cytosol] + Cu2+ [cytosol]. Copper transport via ABC system, encoded by NC_019748_1_3321211_3323508 or NC_019748_1_4736641_4734284 or NC_019750_1_66422_64668 or NC_019765_1_283490_285493 or NC_019765_1_297744_299684 or NC_019765_1_302588_305056.
- Ethanol [cytosol] + H+ [extracellular space] -> H+ [cytosol] + Ethanol [extracellular space]. ethanol transport out via proton antiport, encoded by NC_019748_1_1172619_1173428.
- H+ [extracellular space] + Ethanol [extracellular space] -> H+ [cytosol] + Ethanol [cytosol]. ethanol reversible transport via proton symport (periplasm), encoded by NC_019748_1_1172619_1173428.
- Ethanol [cytosol] <-> Ethanol [extracellular space]. ethanol transport via diffusion (extracellular to periplasm), encoded by NC_019748_1_1172619_1173428.
- H+ [extracellular space] + Formate [extracellular space] <-> H+ [cytosol] + Formate [cytosol]. formate transport in via proton symport, encoded by NC_019748_1_1716293_1718527.
- Formate [cytosol] + H+ [extracellular space] -> H+ [cytosol] + Formate [extracellular space]. formate transport out via proton antiport, encoded by NC_019748_1_1716293_1718527.
- Formate [cytosol] + H+ [extracellular space] + Oxalate [extracellular space] <-> H+ [cytosol] + Oxalate [cytosol] + Formate [extracellular space]. oxalate formate antiporter, encoded by NC_019748_1_1716293_1718527.
- H+ [extracellular space] + Nitrite [extracellular space] <-> H+ [cytosol] + Nitrite [cytosol]. nitrite transport in via proton symport, reversible, encoded by NC_019748_1_1714393_1715892.
- Nitrite [cytosol] + H+ [extracellular space] -> H+ [cytosol] + Nitrite [extracellular space]. nitrite transport out via proton antiport, encoded by NC_019748_1_1714393_1715892.
- 2 H+ [extracellular space] + Succinate [extracellular space] <-> 2 H+ [cytosol] + Succinate [cytosol]. Transport of succinate, extracellular (EC 2.A.56.-.-), encoded by NC_019748_1_1731902_1730262.
- Succinate [cytosol] + H+ [extracellular space] -> H+ [cytosol] + Succinate [extracellular space]. succinate transport out via proton antiport (periplasm), encoded by NC_019748_1_1731902_1730262.
- H2O [cytosol] + ATP [cytosol] + Succinate [extracellular space] -> Phosphate [cytosol] + H+ [cytosol] + ADP [cytosol] + Succinate [cytosol]. Succinate transport via ABC system, encoded by NC_019748_1_2134629_2136203 or NC_019748_1_2892159_2894069.